Cardiolipin Biosynthesis CL(12:0/21:0/22:0/24:0) (SMP0618360)

Organism: Rattus norvegicus
Category: Metabolite Pathway / Metabolic
Propagated by homology from SMP0191555

Description:
Cardiolipin (CL) is an important component of the inner mitochondrial membrane where it constitutes about 20% of the total lipid composition. It is essential for the optimal function of numerous enzymes that are involved in mitochondrial energy metabolism (Wikipedia). Cardiolipin biosynthesis occurs mainly in the mitochondria, but there also exists an alternative synthesis route for CDP-diacylglycerol that takes place in the endoplasmic reticulum. This second route may supplement this pathway. All membrane-localized enzymes are coloured dark green in the image. First, dihydroxyacetone phosphate (or glycerone phosphate) from glycolysis is used by the cytosolic enzyme glycerol-3-phosphate dehydrogenase [NAD(+)] to synthesize sn-glycerol 3-phosphate. Second, the mitochondrial outer membrane enzyme glycerol-3-phosphate acyltransferase esterifies an acyl-group to the sn-1 position of sn-glycerol 3-phosphate to form 1-acyl-sn-glycerol 3-phosphate (lysophosphatidic acid or LPA). Third, the enzyme 1-acyl-sn-glycerol-3-phosphate acyltransferase converts LPA into phosphatidic acid (PA or 1,2-diacyl-sn-glycerol 3-phosphate) by esterifying an acyl-group to the sn-2 position of the glycerol backbone. PA is then transferred to the inner mitochondrial membrane to continue cardiolipin synthesis. Fourth, magnesium-dependent phosphatidate cytidylyltransferase catalyzes the conversion of PA into CDP-diacylglycerol. Fifth, CDP-diacylglycerol--glycerol-3-phosphate 3-phosphatidyltransferase synthesizes phosphatidylglycerophosphate (PGP). Sixth, phosphatidylglycerophosphatase and protein-tyrosine phosphatase dephosphorylates PGP to form phosphatidylglycerol (PG). Last, cardiolipin synthase catalyzes the synthesis of cardiolipin by transferring a phosphatidyl group from a second CDP-diacylglycerol to PG. It requires a divalent metal cation cofactor.

References:
PMID 15057822, PMID 22673903, PMID 15489334, PMID 15632090